Lysine biosynthesis in Schizosaccharomyces pombe (strain 972 / ATCC 24843)
Subsystem of Path2Models BMID000000140858, a genome-scale metabolic model of Schizosaccharomyces pombe (strain 972 / ATCC 24843). It holds 14 reactions and 14 genes.
The model assigns no subsystems; reactions are grouped by the KEGG pathway of their KEGG reaction, so a group may be only a fragment of its pathway. Arrows are two-way because the pipeline did not curate directions.

- ATP + L-aspartate(1-) <-> 4-phosphonato-L-aspartic acid(2-) + ADP in the intracellular. ATP:L-aspartate 4-phosphotransferase (EC 2.7.2.4), encoded by hom3.
- H(+) + 4-phosphonato-L-aspartic acid(2-) + NADPH <-> L-aspartate 4-semialdehyde + NADP(+) + phosphate in the intracellular. L-Aspartate-4-semialdehyde:NADP+ oxidoreductase (phosphorylating) (EC 1.2.1.11), encoded by hom2.
- H(+) + NADH(2-) + L-aspartate 4-semialdehyde <-> L-homoserine zwitterion + NAD(+) in the intracellular. L-Homoserine:NAD+ oxidoreductase (EC 1.1.1.3), encoded by hom6.
- H(+) + L-aspartate 4-semialdehyde + NADPH <-> L-homoserine zwitterion + NADP(+) in the intracellular. L-homoserine:NADP+ oxidoreductase (EC 1.1.1.3), encoded by hom6.
- H2O + L-saccharopine + NADP(+) <-> H(+) + allysine zwitterion + NADPH + L-glutamate in the intracellular. N6-(L-1,3-Dicarboxypropyl)-L-lysine:NADP+ oxidoreductase (EC 1.5.1.10, 1.5.1.9), encoded by lys9.
- H(+) + alpha-Aminoadipoyl-S-acyl enzyme + NADPH <-> allysine zwitterion + NADP(+) + Holo-Lys2 in the intracellular. L-2-Aminoadipate-6-semialdehyde:NAD(P)+ 6-oxidoreductase (EC 1.2.1.31), encoded by lys1.
- L-Aminoadipate_adenylate + Holo-Lys2 <-> H(+) + AMP + alpha-Aminoadipoyl-S-acyl enzyme in the intracellular. L-2-Aminoadipate-6-semialdehyde:NAD(P)+ 6-oxidoreductase (EC 1.2.1.31), encoded by lys1.
- 2-oxoglutarate + L-2-aminoadipate <-> 2-oxoadipate(2-) + L-glutamate in the intracellular. L-2-aminoadipate:2-oxoglutarate aminotransferase (EC 2.6.1.39), encoded by SPOM_SPAC56E4.03 or SPOM_SPBC1773.13 or SPOM_SPCC569.07.
- NAD(+) + (1R,2S)-homoisocitrate <-> NADH(2-) + CO(2) + 2-oxoadipate(2-) in the intracellular. (1R,2S)-1-hydroxybutane-1,2,4-tricarboxylate:NAD+ oxidoreductase (decarboxylating) (EC 1.1.1.286, 1.1.1.87), encoded by lys12.
- H2O + L-saccharopine + NAD(+) <-> H(+) + NADH(2-) + 2-oxoglutarate + L-lysinium(1+) in the intracellular. N6-(L-1,3-Dicarboxypropyl)-L-lysine:NAD+ oxidoreductase (L-lysine-forming) (EC 1.5.1.7), encoded by lys3.
- H2O + 2-oxoglutarate + acetyl-CoA(4-) <-> H(+) + (2R)-homocitrate + CoA in the intracellular. acetyl-CoA:2-oxoglutarate C-acetyltransferase (thioester-hydrolysing, carboxymethyl forming) (EC 2.3.3.14, 4.1.3.21), encoded by lys4.
- H2O + but-1-ene-1,2,4-tricarboxylate <-> (2R)-homocitrate in the intracellular. 2-Hydroxybutane-1,2,4-tricarboxylate hydro-lyase (EC 4.2.1.114, 4.2.1.36, 4.2.1.79), encoded by aco1 or aco2.
- H(+) + L-2-aminoadipate + ATP <-> diphosphate(3-) + L-Aminoadipate_adenylate in the intracellular. L-2-aminoadipate-6-semialdehyde:NAD(P)+ 6-oxidoreductase (EC 1.2.1.31), encoded by lys1.
- H2O + but-1-ene-1,2,4-tricarboxylate <-> (1R,2S)-homoisocitrate in the intracellular. Homoisocitrate hydro-lyase (EC 4.2.1.114, 4.2.1.36), encoded by lys2.

Genes: hom3, hom2, hom6, lys3, lys9, lys1, lys12, lys2, lys4, SPOM_SPAC56E4.03, SPOM_SPBC1773.13, SPOM_SPCC569.07, aco1, aco2